A KEGG organism pathway
Organism: Serratia plymuthica 4Rx13 (Prokaryotes > Bacteria > Enterobacteria > Serratia)
Genes are placed on KEGG's reference pathway by orthology. The organism may not use every step.

Reaction sequence 1:
1. L-Aspartate => Iminoaspartate. L-Aspartate + Oxygen <=> Iminoaspartate + Hydrogen peroxide (R00481, EC 1.4.3.16). Catalysed by L-aspartate oxidase: nadB (SOD_c36490). Alternatively: L-Aspartate + NAD+ <=> Iminoaspartate + NADH + H+ (R07410, EC 1.4.1.21). Catalysed by aspartate dehydrogenase: nadX (SOD_c39140). Alternatively: L-Aspartate + NADP+ <=> Iminoaspartate + NADPH + H+ (R07407, EC 1.4.1.21). Catalysed by aspartate dehydrogenase: nadX.
2. Iminoaspartate => Quinolinate. Quinolinate + 2 H2O + Orthophosphate <=> Iminoaspartate + Glycerone phosphate (R04292, EC 2.5.1.72). Catalysed by quinolinate synthase: nadA (SOD_c11570).
3. Quinolinate => Nicotinate D-ribonucleotide. Nicotinate D-ribonucleotide + Diphosphate + CO2 <=> Quinolinate + 5-Phospho-alpha-D-ribose 1-diphosphate (R03348, EC 2.4.2.19). Catalysed by nicotinate-nucleotide pyrophosphorylase (carboxylating): nadC (SOD_c06450).
4. Nicotinate D-ribonucleotide <=> Deamino-NAD+. ATP + Nicotinate D-ribonucleotide <=> Diphosphate + Deamino-NAD+ (R03005, EC 2.7.7.1, 2.7.7.18). Catalysed by nicotinate-nucleotide adenylyltransferase: nadD (SOD_c10700); HTH-type transcriptional regulator, transcriptional repressor of NAD biosynthesis genes: nadR (SOD_c05380).
5. Deamino-NAD+ => NAD+. ATP + Deamino-NAD+ + L-Glutamine + H2O <=> AMP + Diphosphate + NAD+ + L-Glutamate (R00257, EC 6.3.5.1). Catalysed by NAD+ synthase (glutamine-hydrolysing): nadE (SOD_c35790).

Reaction sequence 2:
1. Nicotinate => 6-Hydroxynicotinate. Nicotinate + H2O + 2 Ferricytochrome <=> 6-Hydroxynicotinate + 2 Ferrocytochrome + 2 H+ (R09473, EC 1.17.2.1). Catalysed by nicotinate dehydrogenase subunit A: nicA (SOD_c21440); nicotinate dehydrogenase subunit B: nicB1 (SOD_c21450).
2. 6-Hydroxynicotinate => 2,5-Dihydroxypyridine. 6-Hydroxynicotinate + NADH + Oxygen + H+ <=> 2,5-Dihydroxypyridine + NAD+ + CO2 + H2O (R08764, EC 1.14.13.114). Catalysed by 6-hydroxynicotinate 3-monooxygenase: nicC (SOD_c21410).
3. 2,5-Dihydroxypyridine => N-Formylmaleamic acid. 2,5-Dihydroxypyridine + Oxygen <=> N-Formylmaleamic acid (R09125, EC 1.13.11.9). Catalysed by 2,5-dihydroxypyridine 5,6-dioxygenase: nicX (SOD_c21420).
4. N-Formylmaleamic acid => Maleamate. N-Formylmaleamic acid + H2O <=> Maleamate + Formate (R09126, EC 3.5.1.106). Catalysed by N-formylmaleamate deformylase: nicD (SOD_c21400).
5. Maleamate => Maleic acid. Maleic acid + Ammonia <=> Maleamate + H2O (R03540, EC 3.5.1.107). Catalysed by maleamate amidohydrolase: nicF (SOD_c21380).
6. Maleic acid <=> Fumarate (R01087, EC 5.2.1.1). Catalysed by maleate isomerase: maiA (SOD_c21390).

Further reactions:
- Succinate semialdehyde => Succinate. Succinate semialdehyde + NAD+ + H2O <=> Succinate + NADH + H+ (R00713, EC 1.2.1.16). Catalysed by succinate-semialdehyde dehydrogenase / glutarate-semialdehyde dehydrogenase: ssdA (SOD_c12470), araE (SOD_c24050), gabD1 (SOD_c28970), gabD (SOD_c41130).
- Succinate semialdehyde => Succinate. Succinate semialdehyde + NADP+ + H2O <=> Succinate + NADPH + H+ (R00714, EC 1.2.1.16, 1.2.1.79). Catalysed by succinate-semialdehyde dehydrogenase / glutarate-semialdehyde dehydrogenase: ssdA, araE, gabD1, gabD.
- Nicotinate D-ribonucleotide <=> Nicotinate. Nicotinate D-ribonucleotide + Diphosphate + ADP + Orthophosphate <=> Nicotinate + 5-Phospho-alpha-D-ribose 1-diphosphate + ATP + H2O + H+ (R01724, EC 6.3.4.21). Catalysed by nicotinate phosphoribosyltransferase: pncB (SOD_c15970).
- Nicotinate D-ribonucleotide => Nicotinate D-ribonucleoside. Nicotinate D-ribonucleotide + H2O <=> Nicotinate D-ribonucleoside + Orthophosphate (R03346, EC 3.1.3.5). Catalysed by 5'-nucleotidase: nagD (SOD_c10950); 5'/3'-nucleotidase: surE (SOD_c06920); 5'-nucleotidase / UDP-sugar diphosphatase: ushA (SOD_c09790).
- Nicotinate D-ribonucleoside <=> Nicotinate. Nicotinate D-ribonucleoside + Orthophosphate <=> Nicotinate + alpha-D-Ribose 1-phosphate + H+ (R02295, EC 2.4.2.1). Catalysed by purine-nucleoside phosphorylase: deoD (SOD_c05340).
- Deamino-NAD+ => Nicotinate D-ribonucleotide. Deamino-NAD+ + H2O <=> AMP + Nicotinate D-ribonucleotide (R03004, EC 3.6.1.22, 3.6.1.9). Catalysed by NAD+ diphosphatase: nudC (SOD_c02470); nucleoside triphosphate diphosphatase: mazG (SOD_c06670).
- Nicotinamide => Nicotinate. Nicotinamide + H2O <=> Nicotinate + Ammonia (R01268, EC 3.5.1.19). Catalysed by nicotinamidase/pyrazinamidase: pncA (SOD_c25650).
- NAD+ => Nicotinamide D-ribonucleotide. NAD+ + H2O <=> AMP + Nicotinamide D-ribonucleotide (R00103, EC 3.6.1.22, 3.6.1.9). Catalysed by NAD+ diphosphatase: nudC; nucleoside triphosphate diphosphatase: mazG.
- Nicotinamide D-ribonucleotide <=> NAD+. ATP + Nicotinamide D-ribonucleotide <=> Diphosphate + NAD+ (R00137, EC 2.7.7.1, 2.7.7.18). Catalysed by nicotinate-nucleotide adenylyltransferase: nadD; HTH-type transcriptional regulator, transcriptional repressor of NAD biosynthesis genes: nadR.
- NAD+ => NADP+. ATP + NAD+ <=> ADP + NADP+ (R00104, EC 2.7.1.23). Catalysed by NAD+ kinase: ppnK (SOD_c36570).
- NAD+ <=> NADP+. NADPH + NAD+ <=> NADP+ + NADH (R00112, EC 1.6.1.1). Catalysed by NAD(P) transhydrogenase: sthA (SOD_c45830).
- NAD+ => Nicotinamide. NAD+ + Histone N6-acetyl-L-lysine + H2O <=> Nicotinamide + Histone-L-lysine + O-Acetyl-ADP-ribose + H+ (R10633, EC 2.3.1.286). Catalysed by NAD-dependent protein deacetylase/lipoamidase: cobB (SOD_c18370).
- NAD+ => Nicotinamide. NAD+ + Protein N6-acetyl-L-lysine + H2O <=> Nicotinamide + Protein lysine + O-Acetyl-ADP-ribose + H+ (R10634, EC 2.3.1.286). Catalysed by NAD-dependent protein deacetylase/lipoamidase: cobB.
- NAD+ <=> NADP+. NADPH + NAD+ + H+ <=> NADP+ + NADH + H+ (R13176, EC 7.1.1.1). Catalysed by proton-translocating NAD(P)+ transhydrogenase subunit alpha: pntA (SOD_c24390); proton-translocating NAD(P)+ transhydrogenase subunit beta: pntB (SOD_c24380).
- Nicotinamide D-ribonucleotide => Nicotinate D-ribonucleotide. Nicotinamide D-ribonucleotide + H2O <=> Nicotinate D-ribonucleotide + Ammonia (R02322, EC 3.5.1.42). Catalysed by nicotinamide-nucleotide amidase: SOD_c07070.
- Nicotinamide D-ribonucleotide => Nicotinamide-beta-riboside. Nicotinamide D-ribonucleotide + H2O <=> Nicotinamide-beta-riboside + Orthophosphate (R02323, EC 3.1.3.5). Catalysed by 5'-nucleotidase: nagD; 5'/3'-nucleotidase: surE; 5'-nucleotidase / UDP-sugar diphosphatase: ushA.
- Nicotinamide-beta-riboside <=> Nicotinamide. Nicotinamide-beta-riboside + Orthophosphate <=> Nicotinamide + alpha-D-Ribose 1-phosphate (R02294, EC 2.4.2.1). Catalysed by purine-nucleoside phosphorylase: deoD.
- Nicotinamide-beta-riboside => Nicotinamide D-ribonucleotide. ATP + Nicotinamide-beta-riboside <=> ADP + Nicotinamide D-ribonucleotide (R02324, EC 2.7.1.22). Catalysed by HTH-type transcriptional regulator, transcriptional repressor of NAD biosynthesis genes: nadR.

This pathway is Nicotinate and nicotinamide metabolism - Serratia plymuthica 4Rx13.
KEGG pathway srl00760
Class: Metabolism > Metabolism of cofactors and vitamins

Modules complete in this genome:
- NAD biosynthesis, aspartate => quinolinate => NAD (M00115)
- Nicotinate degradation, nicotinate => fumarate (M00622)
